One subsystem of ecoli (jotech/gapseq), a genome-scale metabolic model of an organism or community that the file does not name: 42 reactions and 11 genes.

1. Succinyl-CoA:acetyl-CoA C-acyltransferase, EC 2.3.1.16, 2.3.1.9
   CoA + 3-Oxoadipyl-CoA → Acetyl-CoA + Succinyl-CoA  (cytosol)
   Genes: NP_415915.1 or NP_416728.1 or NP_416844.1 or NP_417321.2 or YP_026272.1

2. acetyl-CoA:propanoyl-CoA 2-C-acetyltransferase, EC 2.3.1.16, 2.3.1.9
   Acetyl-CoA + Propionyl-CoA ⇌ CoA + 2-Methylacetoacetyl-CoA  (cytosol)
   Genes: NP_415915.1 or NP_416728.1 or NP_416844.1 or NP_417321.2 or YP_026272.1

3. butanoyl-CoA:acetyl-CoA C-butanoyltransferase, EC 2.3.1.16, 2.3.1.9
   Acetyl-CoA + Butyryl-CoA ⇌ CoA + 3-Oxohexanoyl-CoA  (cytosol)
   Genes: NP_415915.1 or NP_416728.1 or NP_416844.1 or NP_417321.2 or YP_026272.1

4. (S)-Hydroxyhexanoyl-CoA:NAD+ oxidoreductase, EC 1.1.1.35
   NAD + (S)-Hydroxyhexanoyl-CoA ⇌ H+ + NADH + 3-Oxohexanoyl-CoA  (cytosol)
   Genes: NP_415913.1 or NP_416843.1 or NP_418288.1

5. Octanoyl-CoA:acetyl-CoA C-acyltransferase, EC 2.3.1.16, 2.3.1.9
   Acetyl-CoA + Octanoyl-CoA ⇌ CoA + 3-Oxodecanoyl-CoA  (cytosol)
   Genes: NP_415915.1 or NP_416728.1 or NP_416844.1 or NP_417321.2 or YP_026272.1

6. (S)-Hydroxydecanoyl-CoA:NAD+ oxidoreductase, EC 1.1.1.35
   NAD + (S)-Hydroxydecanoyl-CoA ⇌ H+ + NADH + 3-Oxodecanoyl-CoA  (cytosol)
   Genes: NP_415913.1 or NP_416843.1 or NP_418288.1

7. myristoyl-CoA:acetylCoA C-myristoyltransferase, EC 2.3.1.16, 2.3.1.9
   Acetyl-CoA + Myristoyl-CoA ⇌ CoA + 3-Oxopalmitoyl-CoA  (cytosol)
   Genes: NP_415915.1 or NP_416728.1 or NP_416844.1 or NP_417321.2 or YP_026272.1

8. (S)-3-Hydroxyhexadecanoyl-CoA:NAD+ oxidoreductase, EC 1.1.1.35
   NAD + (S)-3-Hydroxyhexadecanoyl-CoA ⇌ H+ + NADH + 3-Oxopalmitoyl-CoA  (cytosol)
   Genes: NP_415913.1 or NP_416843.1 or NP_418288.1

9. Decanoyl-CoA:acetyl-CoA C-acyltransferase, EC 2.3.1.16, 2.3.1.9
   Acetyl-CoA + Decanoyl-CoA ⇌ CoA + 3-Oxododecanoyl-CoA  (cytosol)
   Genes: NP_415915.1 or NP_416728.1 or NP_416844.1 or NP_417321.2 or YP_026272.1

10. (S)-3-Hydroxydodecanoyl-CoA:NAD+ oxidoreductase, EC 1.1.1.35
   NAD + (S)-3-Hydroxydodecanoyl-CoA ⇌ H+ + NADH + 3-Oxododecanoyl-CoA  (cytosol)
   Genes: NP_415913.1 or NP_416843.1 or NP_418288.1

11. Hexanoyl-CoA:acetyl-CoA C-acyltransferase, EC 2.3.1.16, 2.3.1.9
   Acetyl-CoA + Hexanoyl-CoA ⇌ CoA + 3-Oxooctanoyl-CoA  (cytosol)
   Genes: NP_415915.1 or NP_416728.1 or NP_416844.1 or NP_417321.2 or YP_026272.1

12. (S)-Hydroxyoctanoyl-CoA:NAD+ oxidoreductase, EC 1.1.1.35
   NAD + (S)-Hydroxyoctanoyl-CoA ⇌ H+ + NADH + 3-Oxooctanoyl-CoA  (cytosol)
   Genes: NP_415913.1 or NP_416843.1 or NP_418288.1

13. rxn03796, EC 2.3.1.16, 2.3.1.9
   CoA + Benzoyl acetyl-CoA ⇌ H+ + Acetyl-CoA + Benzoyl-CoA  (cytosol)
   Genes: NP_415915.1 or NP_416728.1 or NP_416844.1 or NP_417321.2 or YP_026272.1

14. Acyl-CoA:acetyl-CoA C-acyltransferase, EC 2.3.1.16, 2.3.1.9
   Acetyl-CoA + Acyl-CoA ⇌ CoA + 3-Oxoacyl-CoA  (cytosol)
   Genes: NP_415915.1 or NP_416728.1 or NP_416844.1 or NP_417321.2 or YP_026272.1

15. (3S)-3-Hydroxyacyl-CoA:NAD+ oxidoreductase, EC 1.1.1.35
   NAD + (S)-3-Hydroxyacyl-CoA ⇌ H+ + NADH + 3-Oxoacyl-CoA  (cytosol)
   Genes: NP_415913.1 or NP_416843.1 or NP_418288.1

16. Lauroyl-CoA:acetyl-CoA C-acyltransferase, EC 2.3.1.16, 2.3.1.9
   Acetyl-CoA + Lauroyl-CoA ⇌ CoA + 3-Oxotetradecanoyl-CoA  (cytosol)
   Genes: NP_415915.1 or NP_416728.1 or NP_416844.1 or NP_417321.2 or YP_026272.1

17. (S)-3-Hydroxytetradecanoyl-CoA:NAD+ oxidoreductase, EC 1.1.1.35
   H+ + NADH + 3-Oxotetradecanoyl-CoA → NAD + (S)-3-Hydroxytetradecanoyl-CoA  (cytosol)
   Genes: NP_415913.1 or NP_416843.1 or NP_418288.1

18. rxn07681, EC 2.3.1.16, 2.3.1.9
   Acetyl-CoA + OPC6-CoA ⇌ CoA + 3-Oxo-OPC8-CoA  (cytosol)
   Genes: NP_415915.1 or NP_416728.1 or NP_416844.1 or NP_417321.2 or YP_026272.1

19. rxn07680, EC 1.1.1.35
   NAD + 3-Hydroxy-OPC8-CoA ⇌ H+ + NADH + 3-Oxo-OPC8-CoA  (cytosol)
   Genes: NP_415913.1 or NP_416843.1 or NP_418288.1

20. rxn07685, EC 2.3.1.16, 2.3.1.9
   Acetyl-CoA + OPC4-CoA ⇌ CoA + 3-Oxo-OPC6-CoA  (cytosol)
   Genes: NP_415915.1 or NP_416728.1 or NP_416844.1 or NP_417321.2 or YP_026272.1

21. rxn07684, EC 1.1.1.35
   NAD + 3-Hydroxy-OPC6-CoA ⇌ H+ + NADH + 3-Oxo-OPC6-CoA  (cytosol)
   Genes: NP_415913.1 or NP_416843.1 or NP_418288.1

22. rxn07689, EC 2.3.1.16, 2.3.1.9
   Acetyl-CoA + (+)-7-Isojasmonic acid CoA ⇌ CoA + 3-Oxo-OPC4-CoA  (cytosol)
   Genes: NP_415915.1 or NP_416728.1 or NP_416844.1 or NP_417321.2 or YP_026272.1

23. rxn07688, EC 1.1.1.35
   NAD + 3-Hydroxy-OPC4-CoA ⇌ H+ + NADH + 3-Oxo-OPC4-CoA  (cytosol)
   Genes: NP_415913.1 or NP_416843.1 or NP_418288.1

24. rxn07727, EC 2.3.1.16, 2.3.1.9
   Acetyl-CoA + (4Z,7Z,10Z,13Z,16Z,19Z)-Docosahexaenoyl-CoA ⇌ CoA + (6Z,9Z,12Z,15Z,18Z,21Z)-3-Oxotetracosahexa-6,9,12,15,18,21-enoyl-CoA  (cytosol)
   Genes: NP_415915.1 or NP_416728.1 or NP_416844.1 or NP_417321.2 or YP_026272.1

25. rxn07743, EC 2.3.1.16, 2.3.1.9
   Acetyl-CoA + (4Z,7Z,10Z,13Z,16Z)-Docosapentaenoyl-CoA ⇌ CoA + (6Z,9Z,12Z,15Z,18Z)-3-Oxotetracosapenta-6,9,12,15,18-enoyl-CoA  (cytosol)
   Genes: NP_415915.1 or NP_416728.1 or NP_416844.1 or NP_417321.2 or YP_026272.1

26. 7-methyl-3-oxo-6-octenoyl-CoA:acetyl-CoA C-acyltransferase, EC 2.3.1.16, 2.3.1.9
   CoA + 7-Methyl-3-oxo-6-octenoyl-CoA ⇌ Acetyl-CoA + 5-Methylhex-4-enoyl-CoA  (cytosol)
   Genes: NP_415915.1 or NP_416728.1 or NP_416844.1 or NP_417321.2 or YP_026272.1

27. 3-methylcrotonyl-CoA:acetyl-CoA C-acyltransferase, EC 2.3.1.16, 2.3.1.9
   CoA + 5-Methyl-3-oxo-4-hexenoyl-CoA ⇌ H+ + Acetyl-CoA + Dimethylacryloyl-CoA  (cytosol)
   Genes: NP_415915.1 or NP_416728.1 or NP_416844.1 or NP_417321.2 or YP_026272.1

28. (S)-3-Hydroxybutanoyl-CoA:NAD+ oxidoreductase, EC 1.1.1.35
   NAD + (S)-3-Hydroxybutyryl-CoA ⇌ H+ + NADH + Acetoacetyl-CoA  (cytosol)
   Genes: NP_415913.1 or NP_416843.1 or NP_418288.1

29. 3alpha,7alpha,24-trihydroxy-5beta-cholestanoyl-CoA:NAD+ oxidoreductase, EC 1.1.1.35
   NAD + 3alpha,7alpha,24-Trihydroxy-5beta-cholestanoyl-CoA ⇌ H+ + NADH + 3alpha,7alpha-Dihydroxy-5beta-24-oxocholestanoyl-CoA  (cytosol)
   Genes: NP_415913.1 or NP_416843.1 or NP_418288.1

30. acetyl-CoA C-acyltransferase, putative / 3-ketoacyl-CoA thiolase, putative, EC 2.3.1.16, 2.3.1.9
   CoA + 3alpha,7alpha-Dihydroxy-5beta-24-oxocholestanoyl-CoA → Propionyl-CoA + Chenodeoxyglycocholoyl-CoA  (cytosol)
   Genes: NP_415915.1 or NP_416728.1 or NP_416844.1 or NP_417321.2 or YP_026272.1

31. propanal:NAD+ oxidoreductase (CoA-acylating), EC 1.2.1.87
   NAD + CoA + Propanal ⇌ H+ + NADH + Propionyl-CoA  (cytosol)

32. 3alpha,7alpha,12alpha,24-tetrahydroxy-5beta-cholestanoyl-CoA:NAD+ oxidoreductase, EC 1.1.1.35
   NAD + 3alpha,7alpha,12alpha,24-Tetrahydroxy-5beta-cholestanoyl-CoA ⇌ H+ + NADH + 3alpha,7alpha,12alpha-Trihydroxy-5beta-24-oxocholestanoyl-CoA  (cytosol)
   Genes: NP_415913.1 or NP_416843.1 or NP_418288.1

33. 3alpha,7alpha,12alpha,24-tetrahydroxy-5beta-cholestanoyl-CoA:NAD+ oxidoreductase, EC 1.1.1.35
   NAD + (24R,25R)-3alpha,7alpha,12alpha,24-Tetrahydroxy-5beta-cholestan-26- oyl-CoA ⇌ H+ + NADH + 3alpha,7alpha,12alpha-Trihydroxy-5beta-24-oxocholestanoyl-CoA  (cytosol)
   Genes: NP_415913.1 or NP_416843.1 or NP_418288.1

34. rxn03609, EC 4.2.1.80
   H2O + 2-Oxohex-trans-4-enoate ⇌ 4-Hydroxy-2-oxohexanoate  (cytosol)
   Genes: NP_414884.2

35. 4-hydroxy-2-oxopentanoate aldolase(p-xylene), EC 4.1.3.39
   Pyruvate + Propanal ⇌ 4-Hydroxy-2-oxohexanoate  (cytosol)
   Genes: NP_414886.1 or NP_416748.1

36. (3S)-3-Hydroxyacyl-CoA:NAD+ oxidoreductase, EC 1.1.1.35
   NAD + (Hydroxymethylphenyl)succinyl-CoA ⇌ H+ + NADH + Benzoylsuccinyl-CoA  (cytosol)
   Genes: NP_415913.1 or NP_416843.1 or NP_418288.1

37. 4-Hydroxy-2-oxohexanoate hydro-lyase, EC 4.2.1.80
   H2O + 2-Hydroxy-cis-hex-2,4-dienoate → 4-Hydroxy-2-oxohexanoate  (cytosol)
   Genes: NP_414884.2

38. (S)-3-hydroxyacyl-CoA:NAD+ oxidoreductase, EC 1.1.1.35
   H+ + NADH + 3-Oxoadipyl-CoA → NAD + (3S)-3-Hydroxyadipyl-CoA  (cytosol)
   Genes: NP_415913.1 or NP_416843.1 or NP_418288.1

39. 3-hydroxy-5-methylhex-4-enoyl-CoA:NAD+ oxidoreductase, EC 1.1.1.35
   NAD + 3-Hydroxy-5-methylhex-4-enoyl-CoA ⇌ H+ + NADH + 5-Methyl-3-oxo-4-hexenoyl-CoA  (cytosol)
   Genes: NP_415913.1 or NP_416843.1 or NP_418288.1

40. 3-hydroxyacyl-CoA dehydrogenase (3-oxooctadecanoyl-CoA), EC 1.1.1.35
   NAD + (S)-3-Hydroxyoctadecanoyl-CoA → H+ + NADH + 3-Oxostearoyl-CoA  (cytosol)
   Genes: NP_415913.1 or NP_416843.1 or NP_418288.1

41. 3-ketoacyl-CoA thiolase, EC 2.3.1.16, 2.3.1.9
   CoA + 3-Oxostearoyl-CoA → H+ + Acetyl-CoA + Palmitoyl-CoA  (cytosol)
   Genes: NP_415915.1 or NP_416728.1 or NP_416844.1 or NP_417321.2 or YP_026272.1

42. 3-Hydroxy-2-methylpropanoate:NAD+ oxidoreductase, EC 1.1.1.35
   NAD + (2R)-3-hydroxy-2-methylpropanoate ⇌ H+ + NADH + (2S)-2-methyl-3-oxopropanoate  (cytosol)
   Genes: NP_415913.1 or NP_416843.1 or NP_418288.1

Subsystem: androstenedione degradation